Citrate cycle (TCA cycle) in an organism or community that the file does not name
Subsystem of TBE6-bin-05 (celawson87/reverseEcology), a genome-scale metabolic model of an organism or community that the file does not name. It holds 10 reactions and 9 genes.
The model file names no subsystems; reactions are grouped by the subsystem or pathway that their identifiers have in BiGG, VMH, KEGG or MetaCyc, so a group may be only a fragment of its pathway.

- NAD + L-Malate <-> NADH + Oxaloacetate + H+ in the cytosol. (S)-malate:NAD+ oxidoreductase (EC 1.1.1.299, 1.1.1.37), encoded by TBE6-bin-05_CDS_1845 or TBE6-bin-05_CDS_1845.
- H2O + Acetyl-CoA + Oxaloacetate -> CoA + H+ + Citrate in the cytosol. acetyl CoA oxaloacetate C acetyltransferase thioester hydrolysing (EC 2.3.3.1, 2.3.3.16, 2.3.3.3), encoded by TBE6-bin-05_CDS_2625 or TBE6-bin-05_CDS_3070.
- Citrate <-> H2O + cis-Aconitate in the cytosol. citrate hydro lyase cis aconitate forming (EC 4.2.1.3, 4.2.1.4), encoded by TBE6-bin-05_CDS_2944.
- Isocitrate <-> H2O + cis-Aconitate in the cytosol. isocitrate hydro lyase cis aconitate forming (EC 4.2.1.3), encoded by TBE6-bin-05_CDS_2944.
- ATP + CoA + Succinate <-> ADP + Phosphate + Succinyl-CoA in the cytosol. Succinate:CoA ligase (ADP-forming) (EC 6.2.1.5), encoded by TBE6-bin-05_CDS_1838 and TBE6-bin-05_CDS_1839.
- L-Malate <-> H2O + Fumarate in the cytosol. S malate hydro lyase fumarate forming (EC 4.2.1.2), encoded by TBE6-bin-05_CDS_2725.
- NADP + Isocitrate <-> NADPH + H+ + Oxalosuccinate in the cytosol. Isocitrate:NADP+ oxidoreductase (decarboxylating) (EC 1.1.1.42), encoded by TBE6-bin-05_CDS_1846.
- H+ + Oxalosuccinate -> CO2 + 2-Oxoglutarate in the cytosol. oxalosuccinate carboxy lyase 2 oxoglutarate forming (EC 1.1.1.42, 4.1.1.-), encoded by TBE6-bin-05_CDS_1846.
- 2-Oxoglutarate + TPP + H+ -> CO2 + 3-Carboxy-1-hydroxypropyl-ThPP in the cytosol. 2-Oxoglutarate:Thiamin diphosphate 2-oxidoreductase(decarboxylating (EC 1.2.4.2), encoded by TBE6-bin-05_CDS_3141.
- Lipoamide + 3-Carboxy-1-hydroxypropyl-ThPP <-> TPP + S-Succinyldihydrolipoamide in the cytosol. 3-Carboxy-1-hydroxypropyl-ThPP:lipoamde (EC 1.2.4.2), encoded by TBE6-bin-05_CDS_3141.